Cardiolipin Biosynthesis CL(a-13:0/i-22:0/i-12:0/i-16:0) (SMP0048595, PW049502)

Organism: Homo sapiens
Category: Disease

Summary:
Cardiolipin (CL) is an important component of the inner mitochondrial membrane where it constitutes about 20% of the total lipid composition. It is essential for the optimal function of numerous enzymes that are involved in mitochondrial energy metabolism. (Wikipedia) Cardiolipin biosynthesis occurs mainly in the mitochondria, but there also exists an alternative synthesis route for CDP-diacylglycerol that takes place in the endoplasmic reticulum. This second route may supplement this pathway. All membrane-localized enzymes are coloured dark green in the image. First, dihydroxyacetone phosphate (or glycerone phosphate) from glycolysis is used by the cytosolic enzyme glycerol-3-phosphate dehydrogenase [NAD(+)] to synthesize sn-glycerol 3-phosphate. Second, the mitochondrial outer membrane enzyme glycerol-3-phosphate acyltransferase esterifies an acyl-group to the sn-1 position of sn-glycerol 3-phosphate to form 1-acyl-sn-glycerol 3-phosphate (lysophosphatidic acid or LPA). Third, the enzyme 1-acyl-sn-glycerol-3-phosphate acyltransferase converts LPA into phosphatidic acid (PA or 1,2-diacyl-sn-glycerol 3-phosphate) by esterifying an acyl-group to the sn-2 position of the glycerol backbone. PA is then transferred to the inner mitochondrial membrane to continue cardiolipin synthesis. Fourth, magnesium-dependent phosphatidate cytidylyltransferase catalyzes the conversion of PA into CDP-diacylglycerol. Fifth, CDP-diacylglycerol--glycerol-3-phosphate 3-phosphatidyltransferase synthesizes phosphatidylglycerophosphate (PGP). Sixth, phosphatidylglycerophosphatase and protein-tyrosine phosphatase dephosphorylates PGP to form phosphatidylglycerol (PG). Last, cardiolipin synthase catalyzes the synthesis of cardiolipin by transferring a phosphatidyl group from a second CDP-diacylglycerol to PG. It requires a divalent metal cation cofactor. Newly synthesized cardiolipins undergo remodeling, a process carried out by the enzyme tafazzin. A mutated tafazzin gene disrupts this post-synthetic remodeling and causes Barth syndrome (BTHS), an X-linked human disease (PMID: 16973164). BTHS patients seem to lack acyl specificity and consequently, many potential cardiolipin species can exist (PMID: 16226238).

Reactions and transport:
1. NADH + Dihydroxyacetone phosphate + Hydrogen Ion => NAD + Glycerol 3-phosphate; catalysed by Glycerol-3-phosphate dehydrogenase [NAD(+)], cytoplasmic (GPD1)
2. Anteisotridecanoyl-CoA + Glycerol 3-phosphate => Coenzyme A + LPA(a-13:0/0:0); catalysed by Glycerol-3-phosphate acyltransferase 1, mitochondrial (GPAM)
3. LPA(a-13:0/0:0) + Isodocosanoyl-CoA => Coenzyme A + PA(a-13:0/i-22:0); catalysed by 1-acyl-sn-glycerol-3-phosphate acyltransferase epsilon (AGPAT5)
4. Cytidine triphosphate + PA(a-13:0/i-22:0) => CDP-DG(a-13:0/i-22:0) + Pyrophosphate; catalysed by Phosphatidate cytidylyltransferase 2 (CDS2); EC 2.7.7.41
5. CDP-DG(a-13:0/i-22:0) + Glycerol 3-phosphate => PGP(a-13:0/i-22:0) + Cytidine monophosphate; catalysed by CDP-diacylglycerol--glycerol-3-phosphate 3-phosphatidyltransferase, mitochondrial (PGS1); EC 2.7.8.5
6. PGP(a-13:0/i-22:0) + Water => PG(a-13:0/i-22:0) + Phosphate; catalysed by Phosphatidylglycerophosphatase and protein-tyrosine phosphatase 1 (PTPMT1)
7. CDP-DG(i-12:0/i-16:0) + PG(a-13:0/i-22:0) => CL(a-13:0/i-22:0/i-12:0/i-16:0) + Cytidine monophosphate; catalysed by Cardiolipin synthase (CRLS1)

Linked pathways:
Glycolysis via Dihydroxyacetone phosphate

Proteins:
Phosphatidate cytidylyltransferase 2 (CDS2, O95674); Cardiolipin synthase (CRLS1, Q9UJA2); CDP-diacylglycerol--glycerol-3-phosphate 3-phosphatidyltransferase, mitochondrial (PGS1, Q32NB8); Glycerol-3-phosphate acyltransferase 1, mitochondrial (GPAM, Q9HCL2); Glycerol-3-phosphate dehydrogenase [NAD(+)], cytoplasmic (GPD1, P21695); Phosphatidylglycerophosphatase and protein-tyrosine phosphatase 1 (PTPMT1, Q8WUK0); 1-acyl-sn-glycerol-3-phosphate acyltransferase epsilon (AGPAT5, Q9NUQ2)

Metabolites:
Anteisotridecanoyl-CoA; CDP-DG(a-13:0/i-22:0); CDP-DG(i-12:0/i-16:0); CL(a-13:0/i-22:0/i-12:0/i-16:0); Coenzyme A; Cytidine monophosphate; Cytidine triphosphate; Dihydroxyacetone phosphate; Glycerol 3-phosphate; Hydrogen Ion; Isodocosanoyl-CoA; LPA(a-13:0/0:0); NAD; NADH; PA(a-13:0/i-22:0); PG(a-13:0/i-22:0); PGP(a-13:0/i-22:0); Phosphate; Pyrophosphate; Water

References:
PMID 16678169, PMID 21173190, PMID 22409430, PMID 18238778, PMID 16460752, PMID 24549054, PMID 7772607, PMID 14702039, PMID 17974005